AGORA2 Escherichia coli EC1735: Starch and sucrose metabolism
Organism: Escherichia coli EC1735
27 reactions and 28 genes.

1. 1,4-beta-D-Glucan glucohydrolase, EC 3.2.1.21
   cellobiose + H2O -> 2 D-glucose  (cytosol)
   Genes: WP_000871478.1
   MetaNetX MNXR6106

2. beta-glucosidase (methyl-alpha-D-glucoside), EC 3.2.1.21
   H2O + alpha-Methyl-D-glucoside <-> D-glucose + methanol  (cytosol)
   Genes: WP_000871478.1
   MetaNetX MNXR94312

3. beta-glucosidase, EC 3.2.1.21
   H2O + beta-Methylglucoside <-> D-glucose + methanol  (cytosol)
   Genes: WP_000871478.1
   MetaNetX MNXR94313

4. Maltose phosphorylase, EC 2.4.1.8
   Maltose + phosphate <-> beta D-Glucose 1-phosphate + D-glucose  (cytosol)
   Genes: BE10_RS15980 and BE10_RS15980
   MetaNetX MNXR93724

5. alpha,alpha-Trehalose:orthophosphate beta-D-glucosyltransferase, EC 2.4.1.64
   phosphate + Trehalose <-> beta D-Glucose 1-phosphate + D-glucose  (cytosol)
   Genes: BE10_RS15980 and BE10_RS15980
   MetaNetX MNXR93767

6. Sucrose:sucrose 1F-beta-D-fructosyltransferase
   2 Sucrose <-> 1F-beta-D-Fructosylsucrose + D-glucose  (cytosol)
   Genes: WP_001301736.1 or BE10_RS19610

7. beta-glucoside kinase, cellobiose kinase
   ATP + cellobiose -> 6-Phospho-beta-D-glucosyl-(1,4)-D-glucose + ADP + H+  (cytosol)
   Genes: WP_001116562.1 or BE10_RS18005
   MetaNetX MNXR26477

8. glycogen synthase (ADPGlc), EC 2.4.1.21
   ADP alpha-D-glucoside(2-) -> ADP + Glycogen + H+  (cytosol)
   Genes: BE10_RS05430
   MetaNetX MNXR80378

9. glycogen phosphorylase
   Glycogen + phosphate -> D-Glucose 1-phosphate  (cytosol)
   Genes: BE10_RS05500 or (WP_000081903.1 or BE10_RS05435 or WP_000993447.1)
   MetaNetX MNXR93939

10. 3 phospho D glyceroyl phosphate alpha D glucose 1 phosphate 6 phosphotransferase
   3-Phospho-D-glyceroyl phosphate + D-Glucose 1-phosphate -> 3-Phospho-D-glycerate + Alpha-D-Glucose 1,6-bisphosphate  (cytosol)
   Genes: BE10_RS02610

11. D Glucose 1 phosphate D glucose 1 phosphate 6 phosphotransferase irreversible
   2 D-Glucose 1-phosphate + H+ -> Alpha-D-Glucose 1,6-bisphosphate + D-glucose  (cytosol)
   Genes: WP_001301733.1

12. Maltodextrin phosphorylase (maltopentaose), EC 2.4.1.1
   maltopentaose + phosphate <-> D-Glucose 1-phosphate + Maltotetraose  (cytosol)
   Genes: BE10_RS05500
   MetaNetX MNXR83380

13. Maltodextrin phosphorylase (maltohexaose), EC 2.4.1.1
   Maltohexaose + phosphate <-> D-Glucose 1-phosphate + maltopentaose  (cytosol)
   Genes: BE10_RS05500
   MetaNetX MNXR39735

14. Maltodextrin phosphorylase (maltoheptaose), EC 2.4.1.1
   maltoheptaose + phosphate <-> D-Glucose 1-phosphate + Maltohexaose  (cytosol)
   Genes: BE10_RS05500
   MetaNetX MNXR39736

15. Amylomaltase (maltohexaose), EC 2.4.1.25
   Maltose + Maltohexaose -> D-glucose + maltoheptaose  (cytosol)
   Genes: BE10_RS05505
   MetaNetX MNXR94166

16. Amylomaltase (maltopentaose), EC 2.4.1.25
   Maltose + maltopentaose -> D-glucose + Maltohexaose  (cytosol)
   Genes: BE10_RS05505
   MetaNetX MNXR94165

17. Amylomaltase (maltotetraose), EC 2.4.1.25
   Maltose + Maltotetraose -> D-glucose + maltopentaose  (cytosol)
   Genes: BE10_RS05505
   MetaNetX MNXR94164

18. maltose-6-phosphate hydrolase, EC 3.2.1.122
   H2O + Maltose 6-phosphate -> D-Glucose 6-phosphate + D-glucose  (cytosol)
   Genes: BE10_RS03720
   MetaNetX MNXR93691

19. alpha,alpha-trehalose-phosphate synthase (UDP-forming), EC 2.4.1.15
   D-Glucose 6-phosphate + UDPglucose -> H+ + alpha,alpha-Trehalose 6-phosphate + UDP  (cytosol)
   Genes: BE10_RS13215
   MetaNetX MNXR69996

20. trehalose-6-phosphate hydrolase, EC 3.2.1.93
   H2O + alpha,alpha-Trehalose 6-phosphate -> D-Glucose 6-phosphate + D-glucose  (cytosol)
   Genes: BE10_RS00735
   MetaNetX MNXR93690

21. trehalose-phosphatase, EC 3.1.3.12
   H2O + alpha,alpha-Trehalose 6-phosphate -> phosphate + Trehalose  (cytosol)
   Genes: BE10_RS13210
   MetaNetX MNXR5121

22. maltose trehalose isomerase, EC 5.4.99.16
   Trehalose <-> Maltose  (cytosol)
   Genes: BE10_RS07745 or WP_000064252.1
   MetaNetX MNXR3648

23. Amylomaltase (maltotriose), EC 2.4.1.25
   Maltose + maltotriose -> D-glucose + Maltotetraose  (cytosol)
   Genes: BE10_RS05505
   MetaNetX MNXR94163

24. Alpha-Glucosidase, EC 3.2.1.20
   H2O + Maltose -> 2 D-glucose  (cytosol)
   Genes: (WP_000695517.1 or WP_000380861.1) or BE10_RS22350
   KEGG R00028; MetaNetX MNXR101350

25. maltose O-acetyltransferase, EC 2.3.1.79
   Acetyl-CoA + Maltose <-> Acetyl-maltose + CoA  (cytosol)
   Genes: BE10_RS22050 or WP_000102553.1
   MetaNetX MNXR3392

26. Alpha, Alpha-Trehalase, EC 3.2.1.28
   H2O + Trehalose -> 2 D-glucose  (cytosol)
   Genes: WP_000934216.1 or BE10_RS04810
   KEGG R06103; MetaNetX MNXR95163

27. UDPglucose Pyrophosphohydrolase, EC 3.6.1.45, 3.6.1.8, 3.6.1.9
   H2O + UDPglucose -> D-Glucose 1-phosphate + 2 H+ + UMP  (cytosol)
   Genes: BE10_RS21945
   KEGG R00287; MetaNetX MNXR105070

Genes: BE10_RS05505, WP_000871478.1, WP_001116562.1, BE10_RS18005, BE10_RS02610, WP_001301733.1, BE10_RS05500, WP_000081903.1, BE10_RS05435, WP_000993447.1, BE10_RS05430, WP_000695517.1, WP_000380861.1, BE10_RS22350, BE10_RS03720, BE10_RS22050, WP_000102553.1, BE10_RS15980, BE10_RS07745, WP_000064252.1, WP_001301736.1, BE10_RS19610, BE10_RS00735, BE10_RS13210, BE10_RS13215, WP_000934216.1, BE10_RS04810, BE10_RS21945